One subsystem of AGORA2 Pseudomonas aeruginosa PABL056, a genome-scale metabolic model of Pseudomonas aeruginosa PABL056, version 2.01: 196 reactions and 76 genes (part 1 of 2).
Reactions are grouped by the subsystem they have in other AGORA2 strains.

1. CDPcholine:1-alkenyl-2-acylglycerol cholinephosphotransferase
   1-Alkenyl-2-acylglycerol + CDPcholine ⇌ Choline plasmalogen + CMP + H+  (cytoplasm)
   Genes: WP_019484514.1

2. Acetyl-CoA:1-alkyl-sn-glycero-3-phosphate 2-O-acetyltransferase
   1-alkyl-sn-glycerol 3-phosphate(1-) + Acetyl-CoA + H+ ⇌ 2-Acetyl-1-alkyl-sn-glycero-3-phosphate + CoA  (cytoplasm)
   Genes: B476_RS0135980 or WP_003110258.1

3. 14-methyl-hexa-decanoyl-ACP[acyl-carrier-protein] transferase, EC 2.3.1.180
   14-methyl-hexa-decanoyl-ACP + CoA ⇌ acyl carrier protein + fa12coa,Anteiso-C17:0 CoA Anteisoheptadecanoyl-CoA  (cytoplasm)
   Genes: B476_RS0116855 or B476_RS0116080
   MetaNetX MNXR53361

4. 2-methylbutanoyl-CoA[acyl-carrier-protein] transferase, EC 2.3.1.180
   2-methylbutanoyl-CoA(4-) + acyl carrier protein ⇌ 2-methylbutanoyl-ACP,2-methylbutyryl-ACP + CoA  (cytoplasm)
   Genes: B476_RS0116080 or B476_RS0116855
   MetaNetX MNXR53357

5. 12-methyl-tetra-decanoyl-ACP[acyl-carrier-protein] transferase, EC 2.3.1.180
   12-methyl-tetra-decanoyl-ACP + CoA ⇌ acyl carrier protein + fa4coa,Anteiso-C15:0 CoA Anteisopentadecanoyl-CoA  (cytoplasm)
   Genes: B476_RS0116855 or B476_RS0116080
   MetaNetX MNXR53360

6. 2-methylpropionyl-CoA[acyl-carrier-protein] transferase, EC 2.3.1.180
   acyl carrier protein + isobutyryl-CoA(4-) ⇌ 2-methylpropionyl-ACP,isobutyryl-ACP + CoA  (cytoplasm)
   Genes: B476_RS0116855 or B476_RS0116080
   MetaNetX MNXR53359

7. 14-methyl-pentadecanoyl-ACP[acyl-carrier-protein] transferase, EC 2.3.1.180
   14-methyl-pentadecanoyl-ACP + CoA ⇌ acyl carrier protein + fa6coa,Iso-C16:0 CoA Isohexadecanoyl-CoA  (cytoplasm)
   Genes: B476_RS0116080 or B476_RS0116855
   MetaNetX MNXR53365

8. 15-methyl-hexa-decanoyl-ACP[acyl-carrier-protein] transferase, EC 2.3.1.180
   15-methyl-hexa-decanoyl-ACP + CoA ⇌ acyl carrier protein + fa11coa, Iso-C17:0 CoA Isoheptadecanoyl-CoA  (cytoplasm)
   Genes: B476_RS0116855 or B476_RS0116080
   MetaNetX MNXR53363

9. 13-methyl-tetra-decanoyl-ACP[acyl-carrier-protein] transferase, EC 2.3.1.180
   13-methyl-tetra-decanoyl-ACP + CoA ⇌ acyl carrier protein + fa3coa,Iso-C15:0 CoA Isopentadecanoyl-CoA  (cytoplasm)
   Genes: B476_RS0116855 or B476_RS0116080
   MetaNetX MNXR53362

10. 12-methyl-tridecanoyl-ACP[acyl-carrier-protein] transferase, EC 2.3.1.180
   12-methyl-tridecanoyl-ACP + CoA ⇌ acyl carrier protein + fa1coa,Iso-C14:0 CoA Isotetradecanoyl-CoA  (cytoplasm)
   Genes: B476_RS0116080 or B476_RS0116855
   MetaNetX MNXR53364

11. 3-methylbutanoyl-CoA[acyl-carrier-protein] transferase, EC 2.3.1.180
   acyl carrier protein + Isovaleryl-CoA ⇌ 3-methylbutanoyl-ACP,isovaleryl-ACP + CoA  (cytoplasm)
   Genes: B476_RS0116080 or B476_RS0116855
   MetaNetX MNXR53358

12. hexadecanoyl-ACP[acyl-carrier-protein] transferase, EC 2.3.1.180
   CoA + Palmitoyl-ACP (n-C16:0ACP) ⇌ acyl carrier protein + Palmitoyl-CoA (n-C16:0CoA)  (cytoplasm)
   Genes: B476_RS0116080 or B476_RS0116855
   MetaNetX MNXR78083

13. stearyl-ACP[acyl-carrier-protein] transferase, EC 2.3.1.180
   CoA + Octadecanoyl-ACP (n-C18:0ACP) ⇌ acyl carrier protein + Stearoyl-CoA (n-C18:0CoA)  (cytoplasm)
   Genes: B476_RS0116855 or B476_RS0116080
   MetaNetX MNXR53368

14. tetradecanoyl-ACP[acyl-carrier-protein] transferase, EC 2.3.1.180
   CoA + Myristoyl-ACP (n-C14:0ACP) ⇌ acyl carrier protein + Tetradecanoyl-CoA (n-C14:0CoA)  (cytoplasm)
   Genes: B476_RS0116855 or B476_RS0116080
   MetaNetX MNXR53366

15. myristoyl-1-acylglycerol-3-phosphate O-acyltransferase, EC 2.3.1.51
   1-tetradecanoyl-sn-glycerol 3-phosphate + Tetradecanoyl-CoA (n-C14:0CoA) → CoA + 1,2-ditetradecanoyl-sn-glycerol 3-phosphate  (cytoplasm)
   Genes: B476_RS0104640 or B476_RS0112795 or B476_RS0124170 or WP_003117607.1 or B476_RS0122200
   MetaNetX MNXR94333

16. CDP-diacylglycerol synthetase (n-C14:0), EC 2.7.7.41
   CTP + H+ + 1,2-ditetradecanoyl-sn-glycerol 3-phosphate → CDP-1,2-ditetradecanoylglycerol + Diphosphate  (cytoplasm)
   Genes: WP_003092388.1 or B476_RS0104645 or WP_003089962.1 or B476_RS0104085
   MetaNetX MNXR82152

17. Phosphatidylglycerol synthase (n-C14:0), EC 2.7.8.5
   CDP-1,2-ditetradecanoylglycerol + Glycerol 3-phosphate → CMP + H+ + Phosphatidylglycerophosphate (ditetradecanoyl, n-C14:0)  (cytoplasm)
   Genes: WP_003090349.1 or B476_RS0100785 or B476_RS0119595
   MetaNetX MNXR69693

18. phosphatidylglycerol phosphate phosphatase (n-C14:0), EC 3.1.3.27
   H2O + Phosphatidylglycerophosphate (ditetradecanoyl, n-C14:0) → Phosphatidylglycerol (ditetradecanoyl, n-C14:0) + phosphate  (cytoplasm)
   Genes: WP_015502362.1 or B476_RS0126040
   MetaNetX MNXR94243

19. myristoyl-cardiolipin synthase, EC 2.7.8.-
   2 Phosphatidylglycerol (ditetradecanoyl, n-C14:0) ⇌ cardiolipin (tetratetradecanoyl, n-C14:0) + Glycerol  (cytoplasm)
   Genes: B476_RS0125190 or B476_RS37390 or B476_RS0132665
   MetaNetX MNXR94338

20. palmitoyl-cardiolipin synthase, EC 2.7.8.-
   2 Phosphatidylglycerol (dihexadecanoyl, n-C16:0) ⇌ cardiolipin (tetrahexadecanoyl, n-C16:0) + Glycerol  (cytoplasm)
   Genes: B476_RS0132665 or B476_RS37390 or B476_RS0125190
   MetaNetX MNXR80553

21. stearoyl-cardiolipin synthase, EC 2.7.8.-
   2 Phosphatidylglycerol (dioctadecanoyl, n-C18:0) ⇌ cardiolipin (tetraoctadecanoyl, n-C18:0) + Glycerol  (cytoplasm)
   Genes: B476_RS0132665 or B476_RS37390 or B476_RS0125190
   MetaNetX MNXR80555

22. anteisopentadecanoyl-cardiolipin synthase, EC 2.7.8.-
   2 Phosphatidylglycerol (12-methyl-tetradecanoyl, anteiso-C15) ⇌ cardiolipin (12-methyl-tetradecanoyl, anteiso-C15) + Glycerol  (cytoplasm)
   Genes: B476_RS0132665 or B476_RS0125190 or B476_RS37390
   MetaNetX MNXR80560

23. anteisoheptadecanoyl-cardiolipin synthase, EC 2.7.8.-
   2 Phosphatidylglycerol (14-methyl-hexadecanoyl, anteiso-C17) ⇌ cardiolipin (14-methyl-hexadecanoyl, anteiso-C17) + Glycerol  (cytoplasm)
   Genes: B476_RS0125190 or B476_RS37390 or B476_RS0132665
   MetaNetX MNXR80557

24. isotetradecanoyl-cardiolipin synthase, EC 2.7.8.-
   2 Phosphatidylglycerol (12-methyltridecanoyl, iso-C14) ⇌ cardiolipin (12-methyl-tridecanoyl, iso-C14) + Glycerol  (cytoplasm)
   Genes: B476_RS0125190 or B476_RS37390 or B476_RS0132665
   MetaNetX MNXR80558

25. isopentadecanoyl-cardiolipin synthase, EC 2.7.8.-
   2 Phosphatidylglycerol (13-methyltetradecanoyl, iso-C15) ⇌ cardiolipin (13-methyl-tetradecanoyl, iso-C15) + Glycerol  (cytoplasm)
   Genes: B476_RS0132665 or B476_RS37390 or B476_RS0125190
   MetaNetX MNXR80559

26. isohexadecanoyl-cardiolipin synthase, EC 2.7.8.-
   2 Phosphatidylglycerol (14-methylpentadecanoyl, iso-C16) ⇌ cardiolipin (14-methyl-pentadecanoyl, iso-C16) + Glycerol  (cytoplasm)
   Genes: B476_RS0132665 or B476_RS0125190 or B476_RS37390
   MetaNetX MNXR80561

27. isoheptadecanoyl-cardiolipin synthase, EC 2.7.8.-
   2 Phosphatidylglycerol (15-methyl-hexadecanoyl, iso-C17) ⇌ cardiolipin (15-methyl-hexadecanoyl, iso-C17) + Glycerol  (cytoplasm)
   Genes: B476_RS37390 or B476_RS0125190 or B476_RS0132665
   MetaNetX MNXR80556

28. Glycerol Kinase, EC 2.7.1.30
   ATP + Glycerol → ADP + Glycerol 3-phosphate + H+  (cytoplasm)
   Genes: WP_003087165.1
   Rhea 21647; KEGG R00847; MetaNetX MNXR100348

29. glycerol-3-phosphate acyltransferase (C12:0), EC 2.3.1.15
   Dodecanoyl-ACP (n-C12:0ACP) + Glycerol 3-phosphate → 1-acyl-sn-glycerol 3-phosphate(2-) + acyl carrier protein  (cytoplasm)
   Genes: WP_003085061.1 or B476_RS0103975 or (B476_RS0116860 and B476_RS0131355)
   MetaNetX MNXR55513

30. 1-tetradecanoyl-sn-glycerol 3-phosphate O-acyltransferase (n-C12:0), EC 2.3.1.51
   1-acyl-sn-glycerol 3-phosphate(2-) + Dodecanoyl-ACP (n-C12:0ACP) → acyl carrier protein + 1,2-didodecanoyl-sn-glycerol 3-phosphate  (cytoplasm)
   Genes: B476_RS0122200 or B476_RS0104640 or B476_RS0112795 or WP_003117607.1 or B476_RS0124170
   MetaNetX MNXR68311

31. CDP-diacylglycerol synthetase (n-C12:0), EC 2.7.7.41
   CTP + H+ + 1,2-didodecanoyl-sn-glycerol 3-phosphate → CDP-1,2-didodecanoylglycerol + Diphosphate  (cytoplasm)
   Genes: WP_003092388.1 or B476_RS0104645 or WP_003089962.1 or B476_RS0104085
   MetaNetX MNXR68647

32. Phosphatidylglycerol synthase (n-C12:0), EC 2.7.8.5
   CDP-1,2-didodecanoylglycerol + Glycerol 3-phosphate → CMP + H+ + Phosphatidylglycerophosphate (didodecanoyl, n-C12:0)  (cytoplasm)
   Genes: B476_RS0119595 or B476_RS0100785 or WP_003090349.1
   MetaNetX MNXR69692

33. phosphatidylglycerol phosphate phosphatase (n-C14:0), EC 3.1.3.27
   H2O + Phosphatidylglycerophosphate (didodecanoyl, n-C12:0) → Phosphatidylglycerol (didodecanoyl, n-C12:0) + phosphate  (cytoplasm)
   Genes: B476_RS0126040 or WP_015502362.1
   MetaNetX MNXR69680

34. Phosphatidylserine syntase (n-C12:0), EC 2.7.8.8
   CDP-1,2-didodecanoylglycerol + L-serine → CMP + H+ + phosphatidylserine (didodecanoyl, n-C12:0)  (cytoplasm)
   Genes: B476_RS0118660
   MetaNetX MNXR69812

35. Phosphatidylserine decarboxylase (n-C12:0), EC 4.1.1.65
   H+ + phosphatidylserine (didodecanoyl, n-C12:0) → CO2 + phosphatidylethanolamine (didodecanoyl, n-C12:0)  (cytoplasm)
   Genes: B476_RS0126905
   MetaNetX MNXR84034

36. Lysophospholipase L1 (2-acylglycerophosphotidate, n-C12:0), EC 3.1.1.5
   1-acyl-sn-glycerol 3-phosphate(2-) + H2O → laurate + Glycerol 3-phosphate + H+  (cytoplasm)
   Genes: B476_RS0121260 or B476_RS0114570 or WP_019484691.1
   MetaNetX MNXR3269

37. glycerol-3-phosphate acyltransferase (C14:0), EC 2.3.1.15
   Glycerol 3-phosphate + Myristoyl-ACP (n-C14:0ACP) → 1-tetradecanoyl-sn-glycerol 3-phosphate + acyl carrier protein  (cytoplasm)
   Genes: B476_RS0103975 or WP_003085061.1 or (B476_RS0116860 and B476_RS0131355)
   MetaNetX MNXR69065

38. 1-tetradecanoyl-sn-glycerol 3-phosphate O-acyltransferase (n-C14:0), EC 2.3.1.51
   1-tetradecanoyl-sn-glycerol 3-phosphate + Myristoyl-ACP (n-C14:0ACP) → acyl carrier protein + 1,2-ditetradecanoyl-sn-glycerol 3-phosphate  (cytoplasm)
   Genes: B476_RS0104640 or B476_RS0112795 or B476_RS0124170 or WP_003117607.1 or B476_RS0122200
   MetaNetX MNXR81582

39. Lysophospholipase L1 (2-acylglycerophosphotidate, n-C14:0), EC 3.1.1.5
   1-tetradecanoyl-sn-glycerol 3-phosphate + H2O → Glycerol 3-phosphate + H+ + tetradecanoate (n-C14:0)  (cytoplasm)
   Genes: B476_RS0114570 or WP_019484691.1 or B476_RS0121260
   MetaNetX MNXR3270

40. glycerol-3-phosphate acyltransferase (C14:1), EC 2.3.1.15
   Glycerol 3-phosphate + cis-tetradec-7-enoyl-[acyl-carrier protein] (n-C14:1) → 1-tetradec-7-enoyl-sn-glycerol 3-phosphate + acyl carrier protein  (cytoplasm)
   Genes: B476_RS0103975 or WP_003085061.1 or (B476_RS0131355 and B476_RS0116860)
   MetaNetX MNXR69066

41. 1-tetradec-7-enoyl-sn-glycerol 3-phosphate O-acyltransferase (n-C14:1), EC 2.3.1.51
   1-tetradec-7-enoyl-sn-glycerol 3-phosphate + cis-tetradec-7-enoyl-[acyl-carrier protein] (n-C14:1) → acyl carrier protein + 1,2-ditetradec-7-enoyl-sn-glycerol 3-phosphate  (cytoplasm)
   Genes: B476_RS0124170 or WP_003117607.1 or B476_RS0104640 or B476_RS0112795 or B476_RS0122200
   MetaNetX MNXR68313

42. CDP-diacylglycerol synthetase (n-C14:1), EC 2.7.7.41
   CTP + H+ + 1,2-ditetradec-7-enoyl-sn-glycerol 3-phosphate → CDP-1,2-ditetradec-7-enoylglycerol + Diphosphate  (cytoplasm)
   Genes: WP_003089962.1 or B476_RS0104645 or WP_003092388.1 or B476_RS0104085
   MetaNetX MNXR68649

43. Phosphatidylglycerol synthase (n-C14:1), EC 2.7.8.5
   CDP-1,2-ditetradec-7-enoylglycerol + Glycerol 3-phosphate → CMP + H+ + Phosphatidylglycerophosphate (ditetradec-7-enoyl, n-C14:1)  (cytoplasm)
   Genes: WP_003090349.1 or B476_RS0100785 or B476_RS0119595
   MetaNetX MNXR69694

44. phosphatidylglycerol phosphate phosphatase (n-C14:1), EC 3.1.3.27
   H2O + Phosphatidylglycerophosphate (ditetradec-7-enoyl, n-C14:1) → Phosphatidylglycerol (ditetradec-7-enoyl, n-C14:1) + phosphate  (cytoplasm)
   Genes: WP_015502362.1 or B476_RS0126040
   MetaNetX MNXR94244

45. Phosphatidylserine syntase (n-C14:1), EC 2.7.8.8
   CDP-1,2-ditetradec-7-enoylglycerol + L-serine → CMP + H+ + phosphatidylserine (ditetradec-7-enoyl, n-C14:1)  (cytoplasm)
   Genes: B476_RS0118660
   MetaNetX MNXR69814

46. Phosphatidylserine decarboxylase (n-C14:1), EC 4.1.1.65
   H+ + phosphatidylserine (ditetradec-7-enoyl, n-C14:1) → CO2 + phosphatidylethanolamine (ditetradec-7-enoyl, n-C14:1)  (cytoplasm)
   Genes: B476_RS0126905
   MetaNetX MNXR94266

47. Lysophospholipase L1 (2-acylglycerophosphotidate, n-C14:1), EC 3.1.1.5
   1-tetradec-7-enoyl-sn-glycerol 3-phosphate + H2O → Glycerol 3-phosphate + H+ + tetradecenoate (n-C14:1)  (cytoplasm)
   Genes: B476_RS0121260 or B476_RS0114570 or WP_019484691.1
   MetaNetX MNXR69333

48. glycerol-3-phosphate acyltransferase (C16:0), EC 2.3.1.15
   Glycerol 3-phosphate + Palmitoyl-ACP (n-C16:0ACP) → 1-hexadecanoyl-sn-glycerol 3-phosphate + acyl carrier protein  (cytoplasm)
   Genes: WP_003085061.1 or B476_RS0103975 or (B476_RS0131355 and B476_RS0116860)
   MetaNetX MNXR69067

49. palmitoyl-1-acylglycerol-3-phosphate O-acyltransferase, EC 2.3.1.51
   1-hexadecanoyl-sn-glycerol 3-phosphate + Palmitoyl-CoA (n-C16:0CoA) → CoA + 1,2-dihexadecanoyl-sn-glycerol 3-phosphate  (cytoplasm)
   Genes: B476_RS0122200 or B476_RS0104640 or B476_RS0112795 or WP_003117607.1 or B476_RS0124170
   MetaNetX MNXR94332

50. CDP-diacylglycerol synthetase (n-C16:0), EC 2.7.7.41
   CTP + H+ + 1,2-dihexadecanoyl-sn-glycerol 3-phosphate → CDP-1,2-dihexadecanoylglycerol + Diphosphate  (cytoplasm)
   Genes: B476_RS0104085 or WP_003092388.1 or WP_003089962.1 or B476_RS0104645
   MetaNetX MNXR82153

51. Phosphatidylglycerol synthase (n-C16:0), EC 2.7.8.5
   CDP-1,2-dihexadecanoylglycerol + Glycerol 3-phosphate → CMP + H+ + Phosphatidylglycerophosphate (dihexadecanoyl, n-C16:0)  (cytoplasm)
   Genes: WP_003090349.1 or B476_RS0119595 or B476_RS0100785
   MetaNetX MNXR69695

52. phosphatidylglycerol phosphate phosphatase (n-C16:0), EC 3.1.3.27
   H2O + Phosphatidylglycerophosphate (dihexadecanoyl, n-C16:0) → Phosphatidylglycerol (dihexadecanoyl, n-C16:0) + phosphate  (cytoplasm)
   Genes: B476_RS0126040 or WP_015502362.1
   MetaNetX MNXR69683

53. Phosphatidylserine syntase (n-C16:0), EC 2.7.8.8
   CDP-1,2-dihexadecanoylglycerol + L-serine → CMP + H+ + phosphatidylserine (dihexadecanoyl, n-C16:0)  (cytoplasm)
   Genes: B476_RS0118660
   MetaNetX MNXR69815

54. Phosphatidylserine decarboxylase (n-C16:0), EC 4.1.1.65
   H+ + phosphatidylserine (dihexadecanoyl, n-C16:0) → CO2 + phosphatidylethanolamine (dihexadecanoyl, n-C16:0)  (cytoplasm)
   Genes: B476_RS0126905
   MetaNetX MNXR69804

55. 1-hexadecanoyl-sn-glycerol 3-phosphate O-acyltransferase (n-C16:0), EC 2.3.1.51
   1-hexadecanoyl-sn-glycerol 3-phosphate + Palmitoyl-ACP (n-C16:0ACP) → acyl carrier protein + 1,2-dihexadecanoyl-sn-glycerol 3-phosphate  (cytoplasm)
   Genes: B476_RS0122200 or B476_RS0112795 or B476_RS0104640 or WP_003117607.1 or B476_RS0124170
   MetaNetX MNXR81583

56. Lysophospholipase L1 (2-acylglycerophosphotidate, n-C16:0), EC 3.1.1.5
   1-hexadecanoyl-sn-glycerol 3-phosphate + H2O → Glycerol 3-phosphate + H+ + Hexadecanoate (n-C16:0)  (cytoplasm)
   Genes: B476_RS0114570 or WP_019484691.1 or B476_RS0121260
   MetaNetX MNXR69334

57. glycerol-3-phosphate acyltransferase (C16:1), EC 2.3.1.15
   Glycerol 3-phosphate + cis-hexadec-9-enoyl-[acyl-carrier protein] (n-C16:1) → 1-hexadec-9-enoyl-sn-glycerol 3-phosphate + acyl carrier protein  (cytoplasm)
   Genes: B476_RS0103975 or WP_003085061.1 or (B476_RS0131355 and B476_RS0116860)
   MetaNetX MNXR82925

58. 1-hexadec-7-enoyl-sn-glycerol 3-phosphate O-acyltransferase (n-C16:1), EC 2.3.1.51
   1-hexadec-9-enoyl-sn-glycerol 3-phosphate + cis-hexadec-9-enoyl-[acyl-carrier protein] (n-C16:1) → acyl carrier protein + 1,2-dihexadec-9-enoyl-sn-glycerol 3-phosphate  (cytoplasm)
   Genes: B476_RS0124170 or WP_003117607.1 or B476_RS0112795 or B476_RS0104640 or B476_RS0122200
   MetaNetX MNXR81585

59. CDP-diacylglycerol synthetase (n-C16:1), EC 2.7.7.41
   CTP + H+ + 1,2-dihexadec-9-enoyl-sn-glycerol 3-phosphate → CDP-1,2-dihexadec-9-enoylglycerol + Diphosphate  (cytoplasm)
   Genes: B476_RS0104085 or WP_003089962.1 or B476_RS0104645 or WP_003092388.1
   MetaNetX MNXR68652

60. Phosphatidylglycerol synthase (n-C16:1), EC 2.7.8.5
   CDP-1,2-dihexadec-9-enoylglycerol + Glycerol 3-phosphate → CMP + H+ + Phosphatidylglycerophosphate (dihexadec-9-enoyl, n-C16:1)  (cytoplasm)
   Genes: WP_003090349.1 or B476_RS0100785 or B476_RS0119595
   MetaNetX MNXR69697

61. phosphatidylglycerol phosphate phosphatase (n-C16:1), EC 3.1.3.27
   H2O + Phosphatidylglycerophosphate (dihexadec-9-enoyl, n-C16:1) → Phosphatidylglycerol (dihexadec-9-enoyl, n-C16:1) + phosphate  (cytoplasm)
   Genes: B476_RS0126040 or WP_015502362.1
   MetaNetX MNXR69685

62. Phosphatidylserine syntase (n-C16:1), EC 2.7.8.8
   CDP-1,2-dihexadec-9-enoylglycerol + L-serine → CMP + H+ + phosphatidylserine (dihexadec-9-enoyl, n-C16:1)  (cytoplasm)
   Genes: B476_RS0118660
   MetaNetX MNXR69816

63. Phosphatidylserine decarboxylase (n-C16:1), EC 4.1.1.65
   H+ + phosphatidylserine (dihexadec-9-enoyl, n-C16:1) → CO2 + phosphatidylethanolamine (dihexadec-9enoyl, n-C16:1)  (cytoplasm)
   Genes: B476_RS0126905
   MetaNetX MNXR84036

64. Lysophospholipase L1 (2-acylglycerophosphotidate, n-C16:1), EC 3.1.1.5
   1-hexadec-9-enoyl-sn-glycerol 3-phosphate + H2O → Glycerol 3-phosphate + H+ + Hexadecenoate (n-C16:1)  (cytoplasm)
   Genes: WP_019484691.1 or B476_RS0114570 or B476_RS0121260
   MetaNetX MNXR80380

65. glycerol-3-phosphate acyltransferase (C18:0), EC 2.3.1.15
   Glycerol 3-phosphate + Octadecanoyl-ACP (n-C18:0ACP) → 1-octadecanoyl-sn-glycerol 3-phosphate + acyl carrier protein  (cytoplasm)
   Genes: B476_RS0103975 or WP_003085061.1 or (B476_RS0131355 and B476_RS0116860)
   MetaNetX MNXR82926

66. stearoyl-1-acylglycerol-3-phosphate O-acyltransferase, EC 2.3.1.51
   1-octadecanoyl-sn-glycerol 3-phosphate + Stearoyl-CoA (n-C18:0CoA) → CoA + 1,2-dioctadecanoyl-sn-glycerol 3-phosphate  (cytoplasm)
   Genes: B476_RS0122200 or B476_RS0104640 or B476_RS0112795 or B476_RS0124170 or WP_003117607.1
   MetaNetX MNXR94334

67. CDP-diacylglycerol synthetase (n-C18:0), EC 2.7.7.41
   CTP + H+ + 1,2-dioctadecanoyl-sn-glycerol 3-phosphate → CDP-1,2-dioctadecanoylglycerol + Diphosphate  (cytoplasm)
   Genes: WP_003092388.1 or B476_RS0104645 or WP_003089962.1 or B476_RS0104085
   MetaNetX MNXR82154

68. Phosphatidylglycerol synthase (n-C18:0), EC 2.7.8.5
   CDP-1,2-dioctadecanoylglycerol + Glycerol 3-phosphate → CMP + H+ + Phosphatidylglycerophosphate (dioctadecanoyl, n-C18:0)  (cytoplasm)
   Genes: WP_003090349.1 or B476_RS0100785 or B476_RS0119595
   MetaNetX MNXR69698

69. phosphatidylglycerol phosphate phosphatase (n-C18:0), EC 3.1.3.27
   H2O + Phosphatidylglycerophosphate (dioctadecanoyl, n-C18:0) → Phosphatidylglycerol (dioctadecanoyl, n-C18:0) + phosphate  (cytoplasm)
   Genes: WP_015502362.1 or B476_RS0126040
   MetaNetX MNXR69686

70. Phosphatidylserine syntase (n-C18:0), EC 2.7.8.8
   CDP-1,2-dioctadecanoylglycerol + L-serine → CMP + H+ + phosphatidylserine (dioctadecanoyl, n-C18:0)  (cytoplasm)
   Genes: B476_RS0118660
   MetaNetX MNXR69817

71. Phosphatidylserine decarboxylase (n-C18:0), EC 4.1.1.65
   H+ + phosphatidylserine (dioctadecanoyl, n-C18:0) → CO2 + phosphatidylethanolamine (dioctadecanoyl, n-C18:0)  (cytoplasm)
   Genes: B476_RS0126905
   MetaNetX MNXR69806

72. 1-octadecanoyl-sn-glycerol 3-phosphate O-acyltransferase (n-C18:0), EC 2.3.1.51
   1-octadecanoyl-sn-glycerol 3-phosphate + Octadecanoyl-ACP (n-C18:0ACP) → acyl carrier protein + 1,2-dioctadecanoyl-sn-glycerol 3-phosphate  (cytoplasm)
   Genes: B476_RS0122200 or B476_RS0104640 or B476_RS0112795 or WP_003117607.1 or B476_RS0124170
   MetaNetX MNXR81586

73. Lysophospholipase L1 (2-acylglycerophosphotidate, n-C18:0), EC 3.1.1.5
   1-octadecanoyl-sn-glycerol 3-phosphate + H2O → Glycerol 3-phosphate + H+ + octadecanoate (n-C18:0)  (cytoplasm)
   Genes: WP_019484691.1 or B476_RS0114570 or B476_RS0121260
   MetaNetX MNXR69336

74. glycerol-3-phosphate acyltransferase (C18:1), EC 2.3.1.15
   Glycerol 3-phosphate + cis-octadec-11-enoyl-[acyl-carrier protein] (n-C18:1) → 1-octadec-11-enoyl-sn-glycerol 3-phosphate + acyl carrier protein  (cytoplasm)
   Genes: WP_003085061.1 or B476_RS0103975 or (B476_RS0131355 and B476_RS0116860)
   MetaNetX MNXR82928

75. 1-octadec-7-enoyl-sn-glycerol 3-phosphate O-acyltransferase (n-C18:1), EC 2.3.1.51
   1-octadec-11-enoyl-sn-glycerol 3-phosphate + cis-octadec-11-enoyl-[acyl-carrier protein] (n-C18:1) → acyl carrier protein + 1,2-dioctadec-11-enoyl-sn-glycerol 3-phosphate  (cytoplasm)
   Genes: B476_RS0122200 or WP_003117607.1 or B476_RS0124170 or B476_RS0112795 or B476_RS0104640
   MetaNetX MNXR81588

76. CDP-diacylglycerol synthetase (n-C18:1), EC 2.7.7.41
   CTP + H+ + 1,2-dioctadec-11-enoyl-sn-glycerol 3-phosphate → CDP-1,2-dioctadec-11-enoylglycerol + Diphosphate  (cytoplasm)
   Genes: B476_RS0104085 or WP_003092388.1 or WP_003089962.1 or B476_RS0104645
   MetaNetX MNXR68654

77. Phosphatidylglycerol synthase (n-C18:1), EC 2.7.8.5
   CDP-1,2-dioctadec-11-enoylglycerol + Glycerol 3-phosphate → CMP + H+ + Phosphatidylglycerophosphate (dioctadec-11-enoyl, n-C18:1)  (cytoplasm)
   Genes: B476_RS0119595 or B476_RS0100785 or WP_003090349.1
   MetaNetX MNXR69699

78. phosphatidylglycerol phosphate phosphatase (n-C18:1), EC 3.1.3.27
   H2O + Phosphatidylglycerophosphate (dioctadec-11-enoyl, n-C18:1) → Phosphatidylglycerol (dioctadec-11-enoyl, n-C18:1) + phosphate  (cytoplasm)
   Genes: B476_RS0126040 or WP_015502362.1
   MetaNetX MNXR69687

79. Phosphatidylserine syntase (n-C18:1), EC 2.7.8.8
   CDP-1,2-dioctadec-11-enoylglycerol + L-serine → CMP + H+ + phosphatidylserine (dioctadec-11-enoyl, n-C18:1)  (cytoplasm)
   Genes: B476_RS0118660
   MetaNetX MNXR69818

80. Phosphatidylserine decarboxylase (n-C18:1), EC 4.1.1.65
   H+ + phosphatidylserine (dioctadec-11-enoyl, n-C18:1) → CO2 + phosphatidylethanolamine (dioctadec-11-enoyl, n-C18:1)  (cytoplasm)
   Genes: B476_RS0126905
   MetaNetX MNXR69807

81. Lysophospholipase L1 (2-acylglycerophosphotidate, n-C18:1), EC 3.1.1.5
   1-octadec-11-enoyl-sn-glycerol 3-phosphate + H2O → Glycerol 3-phosphate + H+ + octadecenoate (n-C18:1)  (cytoplasm)
   Genes: B476_RS0114570 or WP_019484691.1 or B476_RS0121260
   MetaNetX MNXR69337

82. anteisopentadecanoyl-glycerol-3-phosphate O-acyltransferase, EC 2.3.1.15
   fa4coa,Anteiso-C15:0 CoA Anteisopentadecanoyl-CoA + Glycerol 3-phosphate + H+ → 1-anteisopentadecanoyl-sn-glycerol 3-phosphate (12-methyl-tetradecanoyl, anteiso-C15) + CoA  (cytoplasm)
   Genes: B476_RS0103975 or WP_003085061.1 or (B476_RS0131355 and B476_RS0116860)
   MetaNetX MNXR28666

83. anteisopentadecanoyl-1-acylglycerol-3-phosphate O-acyltransferase, EC 2.3.1.51
   1-anteisopentadecanoyl-sn-glycerol 3-phosphate (12-methyl-tetradecanoyl, anteiso-C15) + fa4coa,Anteiso-C15:0 CoA Anteisopentadecanoyl-CoA → CoA + H+ + 1,2-dianteisopentadecanoyl-sn-glycerol 3-phosphate (12-methyl-tetradecanoyl, anteiso-C15)  (cytoplasm)
   Genes: B476_RS0122200 or B476_RS0112795 or B476_RS0104640 or WP_003117607.1 or B476_RS0124170
   MetaNetX MNXR28675

84. anteisopentadecanoyl-phosphatidate cytidylyltransferase, EC 2.7.7.41
   CTP + H+ + 1,2-dianteisopentadecanoyl-sn-glycerol 3-phosphate (12-methyl-tetradecanoyl, anteiso-C15) → CDP-1,2-dianteisopentadecanoylglycerol (12-methyl-tetradecanoyl, anteiso-C15) + Diphosphate  (cytoplasm)
   Genes: B476_RS0104085 or WP_003092388.1 or WP_003089962.1 or B476_RS0104645
   MetaNetX MNXR80505

85. anteisopentadecanoyl-CDPdiacylglycerolsn-glycerol-3-phosphate 3-phosphatidyltransferase, EC 2.7.8.5
   CDP-1,2-dianteisopentadecanoylglycerol (12-methyl-tetradecanoyl, anteiso-C15) + Glycerol 3-phosphate → CMP + H+ + Phosphatidylglycerophosphate (12-methyl-tetradecanoyl, anteiso-C15)  (cytoplasm)
   Genes: WP_003090349.1 or B476_RS0100785 or B476_RS0119595
   MetaNetX MNXR28720

86. anteisopentadecanoyl-Phosphatidylglycerophosphate phosphohydrolase, EC 3.1.3.27
   H2O + Phosphatidylglycerophosphate (12-methyl-tetradecanoyl, anteiso-C15) → Phosphatidylglycerol (12-methyl-tetradecanoyl, anteiso-C15) + phosphate  (cytoplasm)
   Genes: WP_015502362.1 or B476_RS0126040
   MetaNetX MNXR28726

87. anteisopentadecanoyl-CDPdiacylglycerol-serine O-phosphatidyltransferase, EC 2.7.8.8
   CDP-1,2-dianteisopentadecanoylglycerol (12-methyl-tetradecanoyl, anteiso-C15) + L-serine → CMP + H+ + Phosphatidylserine (12-methyl-tetradecanoyl, anteiso-C15)  (cytoplasm)
   Genes: B476_RS0118660
   MetaNetX MNXR28687

88. anteisopentadecanoyl-phosphatidylserine decarboxylase, EC 4.1.1.65
   H+ + Phosphatidylserine (12-methyl-tetradecanoyl, anteiso-C15) → CO2 + Phosphatidylethanolamine (12-methyl-tetradecanoyl, anteiso-C15)  (cytoplasm)
   Genes: B476_RS0126905
   MetaNetX MNXR28693

89. anteisoheptadecanoyl-glycerol-3-phosphate O-acyltransferase, EC 2.3.1.15
   fa12coa,Anteiso-C17:0 CoA Anteisoheptadecanoyl-CoA + Glycerol 3-phosphate → 1-anteisoheptadecanoyl-sn-glycerol 3-phosphate (14-methyl-hexadecanoyl, anteiso-C17) + CoA  (cytoplasm)
   Genes: B476_RS0103975 or WP_003085061.1 or (B476_RS0116860 and B476_RS0131355)
   MetaNetX MNXR28663

90. anteisoheptadecanoyl-1-acylglycerol-3-phosphate O-acyltransferase, EC 2.3.1.51
   1-anteisoheptadecanoyl-sn-glycerol 3-phosphate (14-methyl-hexadecanoyl, anteiso-C17) + fa12coa,Anteiso-C17:0 CoA Anteisoheptadecanoyl-CoA → CoA + 1,2-dianteisoheptadecanoyl-sn-glycerol 3-phosphate (14-methyl-hexadecanoyl, anteiso-C17)  (cytoplasm)
   Genes: B476_RS0112795 or B476_RS0104640 or B476_RS0124170 or WP_003117607.1 or B476_RS0122200
   MetaNetX MNXR28671

91. anteisoheptadecanoyl-phosphatidate cytidylyltransferase, EC 2.7.7.41
   CTP + H+ + 1,2-dianteisoheptadecanoyl-sn-glycerol 3-phosphate (14-methyl-hexadecanoyl, anteiso-C17) → CDP-1,2-dianteisoheptadecanoylglycerol (14-methyl-hexadecanoyl, anteiso-C17) + Diphosphate  (cytoplasm)
   Genes: B476_RS0104085 or B476_RS0104645 or WP_003089962.1 or WP_003092388.1
   MetaNetX MNXR80502

92. anteisoheptadecanoyl-CDPdiacylglycerolsn-glycerol-3-phosphate 3-phosphatidyltransferase, EC 2.7.8.5
   CDP-1,2-dianteisoheptadecanoylglycerol (14-methyl-hexadecanoyl, anteiso-C17) + Glycerol 3-phosphate → CMP + H+ + Phosphatidylglycerophosphate (14-methyl-hexadecanoyl, anteiso-C17)  (cytoplasm)
   Genes: WP_003090349.1 or B476_RS0119595 or B476_RS0100785
   MetaNetX MNXR28717

93. anteisoheptadecanoyl-Phosphatidylglycerophosphate phosphohydrolase, EC 3.1.3.27
   H2O + Phosphatidylglycerophosphate (14-methyl-hexadecanoyl, anteiso-C17) → Phosphatidylglycerol (14-methyl-hexadecanoyl, anteiso-C17) + phosphate  (cytoplasm)
   Genes: B476_RS0126040 or WP_015502362.1
   MetaNetX MNXR28723

94. anteisoheptadecanoyl-CDPdiacylglycerol-serine O-phosphatidyltransferase, EC 2.7.8.8
   CDP-1,2-dianteisoheptadecanoylglycerol (14-methyl-hexadecanoyl, anteiso-C17) + L-serine → CMP + H+ + Phosphatidylserine (14-methyl-hexadecanoyl, anteiso-C17)  (cytoplasm)
   Genes: B476_RS0118660
   MetaNetX MNXR28684

95. anteisoheptadecanoyl-phosphatidylserine decarboxylase, EC 4.1.1.65
   H+ + Phosphatidylserine (14-methyl-hexadecanoyl, anteiso-C17) → CO2 + Phosphatidylethanolamine (14-methyl-hexadecanoyl, anteiso-C17)  (cytoplasm)
   Genes: B476_RS0126905
   MetaNetX MNXR28690

96. isotetradecanoyl-glycerol-3-phosphate O-acyltransferase, EC 2.3.1.15
   Glycerol 3-phosphate + H+ + fa1coa,Iso-C14:0 CoA Isotetradecanoyl-CoA → 1-isotetradecanoyl-sn-glycerol 3-phosphate (12-methyl-tridecanoyl, iso-C14) + CoA  (cytoplasm)
   Genes: WP_003085061.1 or B476_RS0103975 or (B476_RS0131355 and B476_RS0116860)
   MetaNetX MNXR28664

97. isotetradecanoyl-1-acylglycerol-3-phosphate O-acyltransferase, EC 2.3.1.51
   1-isotetradecanoyl-sn-glycerol 3-phosphate (12-methyl-tridecanoyl, iso-C14) + fa1coa,Iso-C14:0 CoA Isotetradecanoyl-CoA → CoA + H+ + 1,2-diisotetradecanoyl-sn-glycerol 3-phosphate (12-methyl-tridecanoyl, iso-C14)  (cytoplasm)
   Genes: B476_RS0104640 or B476_RS0112795 or B476_RS0124170 or WP_003117607.1 or B476_RS0122200
   MetaNetX MNXR28673

Subsystem: Glycerophospholipid metabolism